2-Oxocarboxylic acid metabolism - Shewanella rhizosphaerae
KEGG pathway srhs01210
Organism: Shewanella rhizosphaerae (Prokaryotes > Bacteria > other Gammaproteobacteria > Shewanella)
Projected from a reference pathway through KEGG orthologs, so not all of it need apply to this organism.
Class: Pathway map

Valine/isoleucine biosynthesis, pyruvate => valine / 2-oxobutanoate => isoleucine (module M00019, complete in this genome)
1. Pyruvate => (S)-2-Acetolactate. (S)-2-Acetolactate + CO2 <=> 2 Pyruvate (R00226, EC 2.2.1.6). Catalysed by acetolactate synthase I/II/III large subunit: ilvG (K0I63_01465), K0I63_09095; acetolactate synthase I/III small subunit: ilvN (K0I63_09090); acetolactate synthase II small subunit: ilvM (K0I63_01470).
2. (S)-2-Acetolactate <=> 3-Hydroxy-3-methyl-2-oxobutanoic acid (R05071, EC 1.1.1.86). Catalysed by ketol-acid reductoisomerase: ilvC (K0I63_01460).
3. 3-Hydroxy-3-methyl-2-oxobutanoic acid => (R)-2,3-Dihydroxy-3-methylbutanoate. (R)-2,3-Dihydroxy-3-methylbutanoate + NADP+ <=> 3-Hydroxy-3-methyl-2-oxobutanoic acid + NADPH + H+ (R04440, EC 1.1.1.86). Catalysed by ketol-acid reductoisomerase: ilvC.
  Alternative to steps 2-3: (S)-2-Acetolactate => (R)-2,3-Dihydroxy-3-methylbutanoate. (R)-2,3-Dihydroxy-3-methylbutanoate + NADP+ <=> (S)-2-Acetolactate + NADPH + H+ (R04439, EC 1.1.1.86). Catalysed by ketol-acid reductoisomerase: ilvC.
4. (R)-2,3-Dihydroxy-3-methylbutanoate => 3-Methyl-2-oxobutanoic acid. (R)-2,3-Dihydroxy-3-methylbutanoate <=> 3-Methyl-2-oxobutanoic acid + H2O (R04441, EC 4.2.1.9). Catalysed by dihydroxy-acid dehydratase: ilvD (K0I63_01480).
5. 3-Methyl-2-oxobutanoic acid <=> L-Valine. L-Valine + 2-Oxoglutarate <=> 3-Methyl-2-oxobutanoic acid + L-Glutamate (R01214, EC 2.6.1.42). Catalysed by branched-chain amino acid aminotransferase: K0I63_01410, K0I63_01475.
6. New starting compound: 2-Oxobutanoate => (S)-2-Aceto-2-hydroxybutanoate. Pyruvate + 2-Oxobutanoate <=> (S)-2-Aceto-2-hydroxybutanoate + CO2 (R08648, EC 2.2.1.6). Catalysed by acetolactate synthase I/II/III large subunit: ilvG, K0I63_09095; acetolactate synthase I/III small subunit: ilvN; acetolactate synthase II small subunit: ilvM.
7. (S)-2-Aceto-2-hydroxybutanoate <=> (R)-3-Hydroxy-3-methyl-2-oxopentanoate (R05069, EC 1.1.1.86). Catalysed by ketol-acid reductoisomerase: ilvC.
8. (R)-3-Hydroxy-3-methyl-2-oxopentanoate => (R)-2,3-Dihydroxy-3-methylpentanoate. (R)-2,3-Dihydroxy-3-methylpentanoate + NADP+ <=> (R)-3-Hydroxy-3-methyl-2-oxopentanoate + NADPH + H+ (R05068, EC 1.1.1.86). Catalysed by ketol-acid reductoisomerase: ilvC.
9. (R)-2,3-Dihydroxy-3-methylpentanoate => (S)-3-Methyl-2-oxopentanoic acid. (R)-2,3-Dihydroxy-3-methylpentanoate <=> (S)-3-Methyl-2-oxopentanoic acid + H2O (R05070, EC 4.2.1.9). Catalysed by dihydroxy-acid dehydratase: ilvD.
10. (S)-3-Methyl-2-oxopentanoic acid <=> L-Isoleucine. L-Isoleucine + 2-Oxoglutarate <=> (S)-3-Methyl-2-oxopentanoic acid + L-Glutamate (R02199, EC 2.6.1.42). Catalysed by branched-chain amino acid aminotransferase: K0I63_01410, K0I63_01475.

Citrate cycle, first carbon oxidation, oxaloacetate => 2-oxoglutarate (module M00010, complete in this genome)
1. Oxaloacetate + Acetyl-CoA => Citrate. Citrate + CoA <=> Acetyl-CoA + H2O + Oxaloacetate (R00351, EC 2.3.3.1, 2.3.3.5). Catalysed by citrate synthase: K0I63_08450; 2-methylcitrate synthase: prpC (K0I63_09335).
2. Citrate => Isocitrate. Citrate <=> cis-Aconitate + H2O (R01325, EC 4.2.1.3). Catalysed by aconitate hydratase 2 / 2-methylisocitrate dehydratase: acnB (K0I63_17680). Then: Isocitrate <=> cis-Aconitate + H2O (R01900, EC 4.2.1.3). Catalysed by aconitate hydratase 2 / 2-methylisocitrate dehydratase: acnB. Alternatively: Citrate <=> Isocitrate (R01324, EC 4.2.1.3). Catalysed by aconitate hydratase 2 / 2-methylisocitrate dehydratase: acnB.
3. Isocitrate => 2-Oxoglutarate. Isocitrate + NADP+ <=> Oxalosuccinate + NADPH + H+ (R01899, EC 1.1.1.42). Catalysed by isocitrate dehydrogenase: K0I63_08010. Then: Oxalosuccinate <=> 2-Oxoglutarate + CO2 (R00268, EC 1.1.1.42). Catalysed by isocitrate dehydrogenase: K0I63_08010. Alternatively: Isocitrate + NADP+ <=> 2-Oxoglutarate + CO2 + NADPH + H+ (R00267, EC 1.1.1.42). Catalysed by isocitrate dehydrogenase: K0I63_08010. Alternatively: Isocitrate + NAD+ <=> 2-Oxoglutarate + CO2 + NADH + H+ (R00709, EC 1.1.1.41). Catalysed by isocitrate dehydrogenase (NAD+): K0I63_14270.

Ornithine biosynthesis, glutamate => ornithine (module M00028, complete in this genome)
1. L-Glutamate => N-Acetyl-L-glutamate. Acetyl-CoA + L-Glutamate <=> CoA + N-Acetyl-L-glutamate (R00259, EC 2.3.1.1). Catalysed by amino-acid N-acetyltransferase: argA (K0I63_17995).
2. N-Acetyl-L-glutamate => N-Acetyl-L-glutamate 5-phosphate. ATP + N-Acetyl-L-glutamate <=> ADP + N-Acetyl-L-glutamate 5-phosphate (R02649, EC 2.7.2.8). Catalysed by acetylglutamate kinase: argB (K0I63_01080).
3. N-Acetyl-L-glutamate 5-phosphate => N-Acetyl-L-glutamate 5-semialdehyde. N-Acetyl-L-glutamate 5-semialdehyde + Orthophosphate + NADP+ <=> N-Acetyl-L-glutamate 5-phosphate + NADPH + H+ (R03443, EC 1.2.1.38). Catalysed by N-acetyl-gamma-glutamyl-phosphate reductase: argC (K0I63_01075).
4. N-Acetyl-L-glutamate 5-semialdehyde => N-Acetylornithine. N-Acetylornithine + 2-Oxoglutarate <=> N-Acetyl-L-glutamate 5-semialdehyde + L-Glutamate (R02283, EC 2.6.1.11). Catalysed by acetylornithine/N-succinyldiaminopimelate aminotransferase: K0I63_02955.
5. N-Acetylornithine => L-Ornithine. N-Acetylornithine + H2O <=> Acetate + L-Ornithine (R00669, EC 3.5.1.16). Catalysed by acetylornithine deacetylase: argE (K0I63_01070).

Leucine biosynthesis, 2-oxoisovalerate => 2-oxoisocaproate (module M00432, complete in this genome)
1. 3-Methyl-2-oxobutanoic acid + Acetyl-CoA => alpha-Isopropylmalate. alpha-Isopropylmalate + CoA <=> Acetyl-CoA + 3-Methyl-2-oxobutanoic acid + H2O (R01213, EC 2.3.3.13). Catalysed by 2-isopropylmalate synthase: leuA (K0I63_17965).
2. alpha-Isopropylmalate => (2R,3S)-3-Isopropylmalate. alpha-Isopropylmalate <=> 2-Isopropylmaleate + H2O (R03968, EC 4.2.1.33). Catalysed by 3-isopropylmalate/(R)-2-methylmalate dehydratase large subunit: leuC (K0I63_17955); 3-isopropylmalate/(R)-2-methylmalate dehydratase small subunit: leuD (K0I63_17950). Then: (2R,3S)-3-Isopropylmalate <=> 2-Isopropylmaleate + H2O (R04001, EC 4.2.1.33). Catalysed by 3-isopropylmalate/(R)-2-methylmalate dehydratase large subunit: leuC; 3-isopropylmalate/(R)-2-methylmalate dehydratase small subunit: leuD.
3. (2R,3S)-3-Isopropylmalate => 4-Methyl-2-oxopentanoate. (2R,3S)-3-Isopropylmalate + NAD+ <=> (2S)-2-Isopropyl-3-oxosuccinate + NADH + H+ (R04426, EC 1.1.1.85). Catalysed by 3-isopropylmalate dehydrogenase: leuB (K0I63_17960). Then: 4-Methyl-2-oxopentanoate + CO2 <=> (2S)-2-Isopropyl-3-oxosuccinate (R01652). Non-enzymatic.

Isoleucine biosynthesis, pyruvate => 2-oxobutanoate (module M00535, partly present)
1. Pyruvate => (R)-2-Methylmalate. Reaction R07399. No gene is listed for this step.
2. (R)-2-Methylmalate => 2-Methylmaleate. (R)-2-Methylmalate <=> 2-Methylmaleate + H2O (R03896, EC 4.2.1.35). Catalysed by 3-isopropylmalate/(R)-2-methylmalate dehydratase large subunit: leuC; 3-isopropylmalate/(R)-2-methylmalate dehydratase small subunit: leuD.
3. 2-Methylmaleate => D-erythro-3-Methylmalate. 2-Methylmaleate + H2O <=> D-erythro-3-Methylmalate (R03898, EC 4.2.1.35). Catalysed by 3-isopropylmalate/(R)-2-methylmalate dehydratase large subunit: leuC; 3-isopropylmalate/(R)-2-methylmalate dehydratase small subunit: leuD.
4. D-erythro-3-Methylmalate => 2-Oxobutanoate. 2-Oxobutanoate + CO2 + NADH + H+ <=> D-erythro-3-Methylmalate + NAD+ (R00994, EC 1.1.1.85). Catalysed by 3-isopropylmalate dehydrogenase: leuB.

Further reactions
  L-Aspartate => 4-Phospho-L-aspartate. ATP + L-Aspartate <=> ADP + 4-Phospho-L-aspartate (R00480, EC 2.7.2.4). Catalysed by aspartate kinase: lysC (K0I63_04040).
  4-Phospho-L-aspartate => L-Aspartate 4-semialdehyde. L-Aspartate 4-semialdehyde + Orthophosphate + NADP+ <=> 4-Phospho-L-aspartate + NADPH + H+ (R02291, EC 1.2.1.11). Catalysed by aspartate-semialdehyde dehydrogenase: K0I63_11960.
  2-Oxoglutarate <=> L-Glutamate. L-Alanine + 2-Oxoglutarate <=> Pyruvate + L-Glutamate (R00258, EC 2.6.1.2). Catalysed by alanine-synthesizing transaminase: K0I63_09890.
  Links 2-Oxoglutarate + L-Phenylalanine and L-Glutamate + Phenylpyruvate. L-Phenylalanine + 2-Oxoglutarate <=> Phenylpyruvate + L-Glutamate (R00694, EC 2.6.1.1). Catalysed by aspartate aminotransferase: K0I63_10080.
  Links 2-Oxoglutarate + L-Tyrosine and L-Glutamate + 3-(4-Hydroxyphenyl)pyruvate. L-Tyrosine + 2-Oxoglutarate <=> 3-(4-Hydroxyphenyl)pyruvate + L-Glutamate (R00734, EC 2.6.1.1). Catalysed by aspartate aminotransferase: K0I63_10080.
  2-Oxoglutarate => Succinyl-CoA. 2-Oxoglutarate + CoA + NAD+ <=> Succinyl-CoA + CO2 + NADH + H+ (R08549, EC 1.2.1.105). Catalysed by 2-oxoglutarate dehydrogenase E1 component: sucA (K0I63_08475); dihydrolipoyl dehydrogenase: lpdA (K0I63_17705); 2-oxoglutarate dehydrogenase E2 component (dihydrolipoamide succinyltransferase): odhB (K0I63_08480).
  2-Oxoadipate => Glutaryl-CoA. 2-Oxoadipate + CoA + NAD+ <=> Glutaryl-CoA + CO2 + NADH + H+ (R01933, EC 1.2.1.-). Catalysed by dihydrolipoyl dehydrogenase: lpdA; 2-oxoglutarate dehydrogenase E2 component (dihydrolipoamide succinyltransferase): odhB.
  Pyruvate => Acetyl-CoA. Pyruvate + CoA + NAD+ <=> Acetyl-CoA + CO2 + NADH + H+ (R00209, EC 1.2.1.104). Catalysed by pyruvate dehydrogenase E1 component: aceE (K0I63_17715); dihydrolipoyl dehydrogenase: lpdA; pyruvate dehydrogenase E2 component (dihydrolipoyllysine-residue acetyltransferase): aceF (K0I63_17710).
  3-Methyl-2-oxobutanoic acid => 2-Methylpropanoyl-CoA. 3-Methyl-2-oxobutanoic acid + CoA + NAD+ <=> 2-Methylpropanoyl-CoA + CO2 + NADH + H+ (R01210, EC 1.2.1.25). Catalysed by 2-oxoisovalerate dehydrogenase E1 component subunit alpha: K0I63_09945; 2-oxoisovalerate dehydrogenase E1 component subunit beta: K0I63_09950; dihydrolipoyl dehydrogenase: lpdA; 2-oxoisovalerate dehydrogenase E2 component (dihydrolipoyl transacylase): K0I63_09955; 2-oxoisovalerate dehydrogenase E1 component: K0I63_04645.
  2-Oxobutanoate <=> (S)-2-Aminobutanoate. (S)-2-Aminobutanoate + 2-Oxoglutarate <=> 2-Oxobutanoate + L-Glutamate (R10991, EC 2.6.1.42). Catalysed by branched-chain amino acid aminotransferase: K0I63_01410, K0I63_01475.
  (S)-3-Methyl-2-oxopentanoic acid => (S)-2-Methylbutanoyl-CoA. (S)-3-Methyl-2-oxopentanoic acid + CoA + NAD+ <=> (S)-2-Methylbutanoyl-CoA + CO2 + NADH + H+ (R03171, EC 1.2.1.25). Catalysed by 2-oxoisovalerate dehydrogenase E1 component subunit alpha: K0I63_09945; 2-oxoisovalerate dehydrogenase E1 component subunit beta: K0I63_09950; dihydrolipoyl dehydrogenase: lpdA; 2-oxoisovalerate dehydrogenase E2 component (dihydrolipoyl transacylase): K0I63_09955; 2-oxoisovalerate dehydrogenase E1 component: K0I63_04645.
  Oxaloacetate <=> L-Aspartate. L-Aspartate + 2-Oxoglutarate <=> Oxaloacetate + L-Glutamate (R00355, EC 2.6.1.1). Catalysed by aspartate aminotransferase: K0I63_10080.
  alpha-Isopropylmalate => (2R,3S)-3-Isopropylmalate. (2R,3S)-3-Isopropylmalate <=> alpha-Isopropylmalate (R10170, EC 4.2.1.33). Catalysed by 3-isopropylmalate/(R)-2-methylmalate dehydratase large subunit: leuC; 3-isopropylmalate/(R)-2-methylmalate dehydratase small subunit: leuD.
  (2R,3S)-3-Isopropylmalate => 4-Methyl-2-oxopentanoate. (2R,3S)-3-Isopropylmalate + NAD+ <=> 4-Methyl-2-oxopentanoate + CO2 + NADH + H+ (R10052, EC 1.1.1.85). Catalysed by 3-isopropylmalate dehydrogenase: leuB.
  4-Methyl-2-oxopentanoate <=> L-Leucine. L-Leucine + 2-Oxoglutarate <=> 4-Methyl-2-oxopentanoate + L-Glutamate (R01090, EC 2.6.1.42). Catalysed by branched-chain amino acid aminotransferase: K0I63_01410, K0I63_01475.
  4-Methyl-2-oxopentanoate => 3-Methylbutanoyl-CoA. 4-Methyl-2-oxopentanoate + CoA + NAD+ <=> 3-Methylbutanoyl-CoA + CO2 + NADH + H+ (R01651, EC 1.2.1.25). Catalysed by 2-oxoisovalerate dehydrogenase E1 component subunit alpha: K0I63_09945; 2-oxoisovalerate dehydrogenase E1 component subunit beta: K0I63_09950; dihydrolipoyl dehydrogenase: lpdA; 2-oxoisovalerate dehydrogenase E2 component (dihydrolipoyl transacylase): K0I63_09955; 2-oxoisovalerate dehydrogenase E1 component: K0I63_04645.
  L-Alanine <=> Pyruvate. L-Alanine + Glyoxylate <=> Pyruvate + Glycine (R00369, EC 2.6.1.44). Catalysed by alanine-glyoxylate transaminase / serine-glyoxylate transaminase / serine-pyruvate transaminase: K0I63_01490.
  2-(2'-Methylthio)ethylmalic acid <=> 3-(2'-Methylthio)ethylmalic acid (R08620, EC 4.2.1.170). Catalysed by 3-isopropylmalate/(R)-2-methylmalate dehydratase large subunit: leuC.
  Links 2-Oxo-5-methylthiopentanoic acid and Homomethionine. 2-Oxo-5-methylthiopentanoic acid + L-Amino acid <=> Homomethionine + 2-Oxo acid (R08622, EC 2.6.1.-). Catalysed by branched-chain amino acid aminotransferase: K0I63_01410, K0I63_01475.
  2-(3'-Methylthio)propylmalic acid <=> 3-(3'-Methylthio)propylmalic acid (R08624, EC 4.2.1.170). Catalysed by 3-isopropylmalate/(R)-2-methylmalate dehydratase large subunit: leuC.
  Links 2-Oxo-6-methylthiohexanoic acid and Dihomomethionine. 2-Oxo-6-methylthiohexanoic acid + L-Amino acid <=> Dihomomethionine + 2-Oxo acid (R08626, EC 2.6.1.-). Catalysed by branched-chain amino acid aminotransferase: K0I63_01410, K0I63_01475.
  2-(4'-Methylthio)butylmalic acid <=> 3-(4'-Methylthio)butylmalic acid (R08628, EC 4.2.1.170). Catalysed by 3-isopropylmalate/(R)-2-methylmalate dehydratase large subunit: leuC.
  2-(5'-Methylthio)pentylmalic acid <=> 3-(5'-Methylthio)pentylmalic acid (R08634, EC 4.2.1.170). Catalysed by 3-isopropylmalate/(R)-2-methylmalate dehydratase large subunit: leuC.
  2-(6'-Methylthio)hexylmalic acid <=> 3-(6'-Methylthio)hexylmalic acid (R08641, EC 4.2.1.170). Catalysed by 3-isopropylmalate/(R)-2-methylmalate dehydratase large subunit: leuC.
  2-(7'-Methylthio)heptylmalic acid <=> 3-(7'-Methylthio)heptylmalic acid (R08645, EC 4.2.1.170). Catalysed by 3-isopropylmalate/(R)-2-methylmalate dehydratase large subunit: leuC.

Modules complete in this genome
  Valine/isoleucine biosynthesis, pyruvate => valine / 2-oxobutanoate => isoleucine (M00019)
  Ornithine biosynthesis, glutamate => ornithine (M00028)
  Citrate cycle, first carbon oxidation, oxaloacetate => 2-oxoglutarate (M00010)
  Citrate cycle, second carbon oxidation, 2-oxoglutarate => oxaloacetate (M00011)
  Leucine biosynthesis, 2-oxoisovalerate => 2-oxoisocaproate (M00432)
  Pyruvate oxidation, pyruvate => acetyl-CoA (M00307)
